One subsystem of model with BCC7051 biomass (nachonase/corOryzae), a genome-scale metabolic model of an organism or community that the file does not name: 6 reactions and 21 genes.

- alpha-d-glucose [extracellular] -> alpha-d-glucose [cytosol]. MFS monosaccharide transporter, encoded by OAory_01034030 or OAory_01039220 or OAory_01041430 or OAory_01051360 or OAory_01055850 or OAory_01084410 or OAory_01096050 or OAory_01099920 or OAory_01107930 or OAory_01112080. Included by getModelFromHomology
- beta-d-glucose [extracellular] -> beta-d-glucose [cytosol]. MFS monosaccharide transporter, encoded by OAory_01034030 or OAory_01039220 or OAory_01041430 or OAory_01051360 or OAory_01055850 or OAory_01084410 or OAory_01096050 or OAory_01099920 or OAory_01107930 or OAory_01112080. Included by getModelFromHomology
- d-galactose [extracellular] -> d-galactose [cytosol]. MFS monosaccharide transporter, encoded by OAory_01034030 or OAory_01039220 or OAory_01041430 or OAory_01051360 or OAory_01055850 or OAory_01084410 or OAory_01096050 or OAory_01099920 or OAory_01107930 or OAory_01112080. Included by getModelFromHomology
- d-fructose [extracellular] -> d-fructose [cytosol]. MFS monosaccharide transporter, encoded by OAory_01034030 or OAory_01039220 or OAory_01041430 or OAory_01051360 or OAory_01055850 or OAory_01084410 or OAory_01096050 or OAory_01099920 or OAory_01107930 or OAory_01112080. Included by getModelFromHomology
- maltose [extracellular] -> maltose [cytosol]. Maltase permease, encoded by OAory_01007440 or OAory_01045120 or OAory_01087690 or OAory_01091830 or OAory_01111560. Included by getModelFromHomology
- myo-inositol [extracellular] -> myo-inositol [cytosol]. Myo-inositol transporter, encoded by OAory_01026720 or OAory_01030880 or OAory_01067590 or OAory_01071920 or OAory_01073480 or OAory_01094730. Included by getModelFromHomology

Genes: OAory_01034030, OAory_01039220, OAory_01041430, OAory_01051360, OAory_01055850, OAory_01084410, OAory_01096050, OAory_01099920, OAory_01107930, OAory_01112080, OAory_01007440, OAory_01045120, OAory_01087690, OAory_01091830, OAory_01111560, OAory_01026720, OAory_01030880, OAory_01067590, OAory_01071920, OAory_01073480, OAory_01094730

Subsystem: Transport, plasma membrane (Carbohydrates)